Pyrimidine synthesis in Roseburia intestinalis
Subsystem of Roseburia_intestinalis_L1_82_kbase_refined (hzauzqy/Exogenous-Nutrients), a genome-scale metabolic model of Roseburia intestinalis. It holds 22 reactions and 13 genes.

1. Carbamoyl-Phosphate Synthase (Glutamine-Hydrolysing), EC 6.3.5.5
   2 ATP + L-glutamine + Water + Bicarbonate => 2 ADP + Carbamoyl phosphate + L-glutamate + 2 proton + hydrogenphosphate  (cytosol)
   Genes: Roseburia_intestinalis_L1-82.fna_assembly.RAST.CDS.660 and Roseburia_intestinalis_L1-82.fna_assembly.RAST.CDS.659

2. aspartate carbamoyltransferase, EC 2.1.3.2
   L-aspartate + Carbamoyl phosphate => N-Carbamoyl-L-aspartate + proton + hydrogenphosphate  (cytosol)
   Genes: Roseburia_intestinalis_L1-82.fna_assembly.RAST.CDS.1480 or Roseburia_intestinalis_L1-82.fna_assembly.RAST.CDS.1481

3. Dihydroorotase, EC 3.5.2.3
   (S)-dihydroorotate + Water <=> N-Carbamoyl-L-aspartate + proton  (cytosol)
   Genes: Roseburia_intestinalis_L1-82.fna_assembly.RAST.CDS.3315 or Roseburia_intestinalis_L1-82.fna_assembly.RAST.CDS.4091

4. CTP Synthase (Glutamine), EC 6.3.4.2
   ATP + L-glutamine + Water + UTP => ADP + CTP + L-glutamate + 2 proton + hydrogenphosphate  (cytosol)
   Genes: Roseburia_intestinalis_L1-82.fna_assembly.RAST.CDS.601

5. dihydoorotic acid dehydrogenase NAD
   (S)-dihydroorotate + Nicotinamide adenine dinucleotide <=> proton + Nicotinamide adenine dinucleotide - reduced + Orotate  (cytosol)
   Genes: Roseburia_intestinalis_L1-82.fna_assembly.RAST.CDS.3313 or Roseburia_intestinalis_L1-82.fna_assembly.RAST.CDS.3314

6. Orotidine-5-phosphate pyrophosphate phosphoribosyltransferase
   Orotate + 5-Phospho-alpha-D-ribose 1-diphosphate => Orotidine 5-phosphate + Diphosphate  (cytosol)
   Genes: Roseburia_intestinalis_L1-82.fna_assembly.RAST.CDS.3342

7. Orotidine-5-Phosphate Decarboxylase, EC 4.1.1.23
   proton + Orotidine 5-phosphate => Carbon dioxide + UMP  (cytosol)
   Genes: Roseburia_intestinalis_L1-82.fna_assembly.RAST.CDS.3781

8. thymidine kinase GTPThymidine
   GTP + Thymidine => dTMP + GDP + proton  (cytosol)

9. Uridine Kinase (ATP:Uridine), EC 2.7.1.213, 2.7.1.48
   ATP + Uridine => ADP + proton + UMP  (cytosol)
   Genes: Roseburia_intestinalis_L1-82.fna_assembly.RAST.CDS.1853

10. cytidine kinase (dCTP:Cytidine)
   Cytidine + dCTP => CMP + dCDP + proton  (cytosol)
   Genes: Roseburia_intestinalis_L1-82.fna_assembly.RAST.CDS.1853 or Roseburia_intestinalis_L1-82.fna_assembly.RAST.CDS.1475

11. cytidine kinase (dUTP:Cytidine)
   Cytidine + dUTP => CMP + dUDP + proton  (cytosol)
   Genes: Roseburia_intestinalis_L1-82.fna_assembly.RAST.CDS.1853 or Roseburia_intestinalis_L1-82.fna_assembly.RAST.CDS.1475

12. cytidine kinase (dATP:Cytidine)
   Cytidine + dATP => CMP + dADP + proton  (cytosol)
   Genes: Roseburia_intestinalis_L1-82.fna_assembly.RAST.CDS.1853 or Roseburia_intestinalis_L1-82.fna_assembly.RAST.CDS.1475

13. cytidine kinase (dGTP:Cytidine)
   Cytidine + dGTP => CMP + dGDP + proton  (cytosol)
   Genes: Roseburia_intestinalis_L1-82.fna_assembly.RAST.CDS.1853 or Roseburia_intestinalis_L1-82.fna_assembly.RAST.CDS.1475

14. cytidine kinase (dTTP:Cytidine)
   Cytidine + dTTP => CMP + dTDP + proton  (cytosol)
   Genes: Roseburia_intestinalis_L1-82.fna_assembly.RAST.CDS.1853 or Roseburia_intestinalis_L1-82.fna_assembly.RAST.CDS.1475

15. uridine kinase (GTP:Uridine), EC 2.7.1.48
   GTP + Uridine => GDP + proton + UMP  (cytosol)
   Genes: Roseburia_intestinalis_L1-82.fna_assembly.RAST.CDS.1853

16. uridine kinase (ITP:Uridine), EC 2.7.1.48
   ITP(3-) + Uridine => proton + IDP(3-) + UMP  (cytosol)
   Genes: Roseburia_intestinalis_L1-82.fna_assembly.RAST.CDS.1853

17. uridine kinase (UTP:Uridine)
   Uridine + UTP => proton + UDP + UMP  (cytosol)
   Genes: Roseburia_intestinalis_L1-82.fna_assembly.RAST.CDS.1853 or Roseburia_intestinalis_L1-82.fna_assembly.RAST.CDS.1475

18. uridine kinase (dCTP:Uridine)
   dCTP + Uridine => dCDP + proton + UMP  (cytosol)
   Genes: Roseburia_intestinalis_L1-82.fna_assembly.RAST.CDS.1853 or Roseburia_intestinalis_L1-82.fna_assembly.RAST.CDS.1475

19. uridine kinase (dUTP:Uridine)
   dUTP + Uridine => dUDP + proton + UMP  (cytosol)
   Genes: Roseburia_intestinalis_L1-82.fna_assembly.RAST.CDS.1853 or Roseburia_intestinalis_L1-82.fna_assembly.RAST.CDS.1475

20. uridine kinase (dATP:Uridine)
   dATP + Uridine => dADP + proton + UMP  (cytosol)
   Genes: Roseburia_intestinalis_L1-82.fna_assembly.RAST.CDS.1853 or Roseburia_intestinalis_L1-82.fna_assembly.RAST.CDS.1475

21. uridine kinase (dGTP:Uridine)
   dGTP + Uridine => dGDP + proton + UMP  (cytosol)
   Genes: Roseburia_intestinalis_L1-82.fna_assembly.RAST.CDS.1853 or Roseburia_intestinalis_L1-82.fna_assembly.RAST.CDS.1475

22. uridine kinase (dTTP:Uridine)
   dTTP + Uridine => dTDP + proton + UMP  (cytosol)
   Genes: Roseburia_intestinalis_L1-82.fna_assembly.RAST.CDS.1853 or Roseburia_intestinalis_L1-82.fna_assembly.RAST.CDS.1475

Genes: Roseburia_intestinalis_L1-82.fna_assembly.RAST.CDS.1480, Roseburia_intestinalis_L1-82.fna_assembly.RAST.CDS.1481, Roseburia_intestinalis_L1-82.fna_assembly.RAST.CDS.660, Roseburia_intestinalis_L1-82.fna_assembly.RAST.CDS.659, Roseburia_intestinalis_L1-82.fna_assembly.RAST.CDS.601, Roseburia_intestinalis_L1-82.fna_assembly.RAST.CDS.3313, Roseburia_intestinalis_L1-82.fna_assembly.RAST.CDS.3314, Roseburia_intestinalis_L1-82.fna_assembly.RAST.CDS.3315, Roseburia_intestinalis_L1-82.fna_assembly.RAST.CDS.4091, Roseburia_intestinalis_L1-82.fna_assembly.RAST.CDS.3781, Roseburia_intestinalis_L1-82.fna_assembly.RAST.CDS.3342, Roseburia_intestinalis_L1-82.fna_assembly.RAST.CDS.1853, Roseburia_intestinalis_L1-82.fna_assembly.RAST.CDS.1475